Transport, ABC system in an organism or community that the file does not name
Subsystem of SRR9220099.asm1 (Gibbons-Lab/2021_microbiome_course_data), a genome-scale metabolic model of an organism or community that the file does not name. It holds 24 reactions and 29 genes.
The model file names no subsystems; reactions are grouped by the subsystem or pathway that their identifiers have in BiGG, VMH, KEGG or MetaCyc, so a group may be only a fragment of its pathway.

1. GABA transport via ABC system  periplasm (4ABUTabcpp)
   4-Aminobutanoate [periplasm] + ATP [cytosol] + H2O [cytosol] → 4-Aminobutanoate [cytosol] + ADP [cytosol] + H+ [cytosol] + Phosphate [cytosol]
   Genes: k141_203_36 and k141_48_39 and k141_61_16

2. L Alaninylglutamate  LalaLglu  transport via ABC system  periplasm (ALAGLUabcpp)
   L-alanine-L-glutamate [periplasm] + ATP [cytosol] + H2O [cytosol] → L-alanine-L-glutamate [cytosol] + ADP [cytosol] + H+ [cytosol] + Phosphate [cytosol]
   Genes: k141_94_18 and k141_94_19 and k141_94_20 and k141_94_21 and k141_94_22

3. L Alaninylhistidine  Ala His  transport via ABC system  periplasm (ALAHISabcpp)
   L alaninylhistidine [periplasm] + ATP [cytosol] + H2O [cytosol] → ADP [cytosol] + L alaninylhistidine [cytosol] + H+ [cytosol] + Phosphate [cytosol]
   Genes: k141_94_18 and k141_94_19 and k141_94_20 and k141_94_21 and k141_94_22

4. L Alaninylleucine  Ala Leu  transport via ABC system  periplasm (ALALEUabcpp)
   L alaninylleucine [periplasm] + ATP [cytosol] + H2O [cytosol] → ADP [cytosol] + L alaninylleucine [cytosol] + H+ [cytosol] + Phosphate [cytosol]
   Genes: k141_94_18 and k141_94_19 and k141_94_20 and k141_94_21 and k141_94_22

5. L Alaninylthreonine  Ala thr  transport via ABC system  periplasm (ALATHRabcpp)
   L alaninylthreonine [periplasm] + ATP [cytosol] + H2O [cytosol] → ADP [cytosol] + L alaninylthreonine [cytosol] + H+ [cytosol] + Phosphate [cytosol]
   Genes: k141_94_18 and k141_94_19 and k141_94_20 and k141_94_21 and k141_94_22

6. L Alaninyltryptophan  Ala Trp  transport via ABC system  periplasm (ALATRPabcpp)
   L alaninyltryptophan [periplasm] + ATP [cytosol] + H2O [cytosol] → ADP [cytosol] + L alaninyltryptophan [cytosol] + H+ [cytosol] + Phosphate [cytosol]
   Genes: k141_94_18 and k141_94_19 and k141_94_20 and k141_94_21 and k141_94_22

7. Carnosine transport via ABC system  periplasm (CARNabcpp)
   ATP [cytosol] + L-Carnosine [periplasm] + H2O [cytosol] → ADP [cytosol] + L-Carnosine [cytosol] + H+ [cytosol] + Phosphate [cytosol]
   Genes: k141_94_18 and k141_94_19 and k141_94_20 and k141_94_21 and k141_94_22

8. D lysine transport via ABC system  periplasm (DLYSabcpp)
   ATP [cytosol] + H2O [cytosol] + D-Lysine [periplasm] → ADP [cytosol] + H+ [cytosol] + D-Lysine [cytosol] + Phosphate [cytosol]
   Genes: (k141_176_66 and k141_176_68 and k141_176_69 and k141_176_70) or (k141_176_66 and k141_176_68 and k141_48_45 and k141_8_2) or (k141_176_68 and k141_176_69 and k141_176_70 and k141_48_44)

9. D Ornithine transport via ABC system  periplasm (DORNabcpp)
   ATP [cytosol] + H2O [cytosol] + D-Ornithine [periplasm] → ADP [cytosol] + H+ [cytosol] + D-Ornithine [cytosol] + Phosphate [cytosol]
   Genes: k141_176_68 and k141_176_69 and k141_176_70 and k141_48_44

10. D valine transport via ABC system  periplasm (DVALabcpp)
   ATP [cytosol] + H2O [cytosol] + D Valine [periplasm] → ADP [cytosol] + H+ [cytosol] + Phosphate [cytosol] + D Valine [cytosol]
   Genes: k141_226_24 and k141_226_27 and k141_226_28 and k141_226_29 and k141_226_30

11. L Glycinylglutamine  Gly Gln  transport via ABC system  periplasm (GLYGLNabcpp)
   ATP [cytosol] + L glycinylglutamine [periplasm] + H2O [cytosol] → ADP [cytosol] + L glycinylglutamine [cytosol] + H+ [cytosol] + Phosphate [cytosol]
   Genes: k141_94_18 and k141_94_19 and k141_94_20 and k141_94_21 and k141_94_22

12. L Glycinylglutamate  Gly Glu  transport via ABC system  periplasm (GLYGLUabcpp)
   ATP [cytosol] + L glycinylglutamate [periplasm] + H2O [cytosol] → ADP [cytosol] + L glycinylglutamate [cytosol] + H+ [cytosol] + Phosphate [cytosol]
   Genes: k141_94_18 and k141_94_19 and k141_94_20 and k141_94_21 and k141_94_22

13. L Glycinilglycine  Gly Gly  transport via ABC system  periplasm (GLYGLYabcpp)
   ATP [cytosol] + Glycylglycine [periplasm] + H2O [cytosol] → ADP [cytosol] + Glycylglycine [cytosol] + H+ [cytosol] + Phosphate [cytosol]
   Genes: k141_94_18 and k141_94_19 and k141_94_20 and k141_94_21 and k141_94_22

14. L Glycinylmethionine  Gly Met  transport via ABC system  periplasm (GLYMETabcpp)
   ATP [cytosol] + L Glycinylmethionine [periplasm] + H2O [cytosol] → ADP [cytosol] + L Glycinylmethionine [cytosol] + H+ [cytosol] + Phosphate [cytosol]
   Genes: k141_94_18 and k141_94_19 and k141_94_20 and k141_94_21 and k141_94_22

15. L Glycinilphenylalanin  Gly Phe  transport via ABC system  periplasm (GLYPHEabcpp)
   ATP [cytosol] + Glycylphenylalanine [periplasm] + H2O [cytosol] → ADP [cytosol] + Glycylphenylalanine [cytosol] + H+ [cytosol] + Phosphate [cytosol]
   Genes: k141_94_18 and k141_94_19 and k141_94_20 and k141_94_21 and k141_94_22

16. L Glycinylserine  Gly Ser  transport via ABC system  periplasm (GLYSERabcpp)
   ATP [cytosol] + L glycinylserine [periplasm] + H2O [cytosol] → ADP [cytosol] + L glycinylserine [cytosol] + H+ [cytosol] + Phosphate [cytosol]
   Genes: k141_94_18 and k141_94_19 and k141_94_20 and k141_94_21 and k141_94_22

17. L Histidinylglycine  His Gly  transport via ABC system  periplasm (HISGLYabcpp)
   ATP [cytosol] + H2O [cytosol] + L histidinylglycine [periplasm] → ADP [cytosol] + H+ [cytosol] + L histidinylglycine [cytosol] + Phosphate [cytosol]
   Genes: k141_94_18 and k141_94_19 and k141_94_20 and k141_94_21 and k141_94_22

18. L Histidinylhistidine  His His  transport via ABC system  periplasm (HISHISabcpp)
   ATP [cytosol] + H2O [cytosol] + L histidinylhistidine [periplasm] → ADP [cytosol] + H+ [cytosol] + L histidinylhistidine [cytosol] + Phosphate [cytosol]
   Genes: k141_94_18 and k141_94_19 and k141_94_20 and k141_94_21 and k141_94_22

19. L leucylleucine  leuleu  transport via ABC system  periplasm (LEULEUabcpp)
   ATP [cytosol] + H2O [cytosol] + Leucylleucine [periplasm] → ADP [cytosol] + H+ [cytosol] + Leucylleucine [cytosol] + Phosphate [cytosol]
   Genes: k141_94_18 and k141_94_19 and k141_94_20 and k141_94_21 and k141_94_22

20. Phenylacetaldehyde transport via ABC system  periplasm (PACALtabcpp)
   ATP [cytosol] + H2O [cytosol] + Phenylacetaldehyde [periplasm] → ADP [cytosol] + H+ [cytosol] + Phenylacetaldehyde [cytosol] + Phosphate [cytosol]
   Genes: k141_48_97

21. Phenyl ethylamine transport via ABC system  periplasm (PEAtabcpp)
   ATP [cytosol] + H2O [cytosol] + Phenethylamine [periplasm] → ADP [cytosol] + H+ [cytosol] + Phenethylamine [cytosol] + Phosphate [cytosol]
   Genes: k141_48_97

22. Siroheme transport via ABC system  periplasm to cytosol (SHEME2abcpp)
   ATP [cytosol] + H2O [cytosol] + Siroheme [periplasm] → ADP [cytosol] + H+ [cytosol] + Phosphate [cytosol] + Siroheme [cytosol]
   Genes: k141_175_86 and k141_175_88

23. Urea transport via ABC system (periplasm) (UREAabcpp)
   ATP [cytosol] + H2O [cytosol] + Urea [periplasm] → ADP [cytosol] + H+ [cytosol] + Phosphate [cytosol] + Urea [cytosol]
   Genes: k141_226_27 and k141_226_29 and k141_226_30
   Rhea 32803, 32804; MetaNetX MNXR105155

24. Pentanesulfonate transport via ABC system  periplasm (pentso3abcpp)
   ATP [cytosol] + H2O [cytosol] + Pentanesulfonate [periplasm] → ADP [cytosol] + H+ [cytosol] + Pentanesulfonate [cytosol] + Phosphate [cytosol]
   Genes: (k141_48_116 and k141_48_117 and k141_48_119) or (k141_62_125 and k141_62_126 and k141_62_127)
   MetaNetX MNXR105297